One subsystem of kegg_model (ArnaudBelcour/kegg2bipartitegraph), a genome-scale metabolic model of an organism or community that the file does not name: 107 reactions and 208 genes.

- 5-Amino-6-(1-D-ribitylamino)uracil + L-Tyrosine + S-Adenosyl-L-methionine -> 5-Amino-5-(4-hydroxybenzyl)-6-(D-ribitylimino)-5,6-dihydrouracil + Iminoglycine + L-Methionine + 5'-Deoxyadenosine in the cytosol. 5-amino-6-(D-ribitylamino)uracil:L-tyrosine 4-hydroxybenzyltransferase, encoded by K11779 or K11781.
- 5-Amino-5-(4-hydroxybenzyl)-6-(D-ribitylimino)-5,6-dihydrouracil + S-Adenosyl-L-methionine -> 7,8-Didemethyl-8-hydroxy-5-deazariboflavin + Ammonia + L-Methionine + 5'-Deoxyadenosine in the cytosol. 5-amino-5-(4-hydroxybenzyl)-6-(D-ribitylimino)-5,6-dihydrouracil ammonia-lyase (7,8-didemethyl-8-hydroxy-5-deazariboflavin-forming), encoded by K11779 or K11780.
- 7,8-Didemethyl-8-hydroxy-5-deazariboflavin + (2S)-Lactyl-2-diphospho-5'-guanosine -> Coenzyme F420-0 + GMP in the cytosol. (2S)-lactyl-2-diphospho-5'-guanosine:7,8-didemethyl-8-hydroxy-5-deazariboflavin 2-phospho-L-lactate transferase, encoded by K11212.
- Coenzyme F420-0 + GTP + L-Glutamate -> Coenzyme F420-1 + GDP + Orthophosphate in the cytosol. L-glutamate:coenzyme F420-0 ligase (GDP-forming), encoded by K12234 or K24998.
- Coenzyme F420-1 + GTP + L-Glutamate -> Coenzyme F420 + GDP + Orthophosphate in the cytosol. L-glutamate:coenzyme F420-1 ligase (GDP-forming), encoded by K12234 or K24998.
- 5,10-Methylenetetrahydromethanopterin + Coenzyme F420 + H+ -> 5,10-Methenyltetrahydromethanopterin + Reduced coenzyme F420 in the cytosol. 5,10-methylenetetrahydromethanopterin:coenzyme-F420 oxidoreductase, encoded by K00319.
- 5,10-Methylenetetrahydromethanopterin + Reduced coenzyme F420 -> 5-Methyl-5,6,7,8-tetrahydromethanopterin + Coenzyme F420 in the cytosol. 5,10-methylenetetrahydromethanopterin:coenzyme-F420 oxidoreductase, encoded by K00320.
- Coenzyme B + Coenzyme M + 2 Coenzyme F420 + 2 Reduced ferredoxin + 2 H+ -> Coenzyme M 7-mercaptoheptanoylthreonine-phosphate heterodisulfide + 2 Reduced coenzyme F420 + 2 Oxidized ferredoxin in the cytosol. CoB,CoM,ferredoxin:coenzyme F420 oxidoreductase, encoded by K03388 or K03389 or K03390.
- Formylmethanofuran + 2 Oxidized ferredoxin + H2O -> Methanofuran + 2 Reduced ferredoxin + CO2 + 2 H+ in the cytosol. formylmethanofuran:ferredoxin oxidoreductase, encoded by K00200 or K00201 or K00202 or K00203 or K00204 or K00205 or K11260 or K11261.
- [Protein]-S-sulfanyl-L-cysteine + Sulfoacetaldehyde + 4 Reduced ferredoxin + 4 H+ -> [Protein]-L-cysteine + Coenzyme M + 4 Oxidized ferredoxin in the cytosol. [protein]-S-sulfanyl-L-cysteine:sulfoacetaldehyde sulfurtransferase, encoded by K28715.
- Coenzyme B + Coenzyme M + 2 Oxidized ferredoxin -> Coenzyme M 7-mercaptoheptanoylthreonine-phosphate heterodisulfide + 2 Reduced ferredoxin + 2 H+ in the cytosol. CoB,CoM:ferredoxin oxidoreductase, encoded by K03388 or K03389 or K03390 or K22480 or K22481 or K22482.
- 2 Reduced ferredoxin + Acetyl-CoA + CO2 + 2 H+ -> 2 Oxidized ferredoxin + Pyruvate + CoA in the cytosol. pyruvate:ferredoxin 2-oxidoreductase (CoA-acetylating), encoded by K00169 or K00170 or K00171 or K00172 or K00174 or K00175 or K00189 or K03737.
- ATP + Pyruvate + H2O -> AMP + Phosphoenolpyruvate + Orthophosphate in the cytosol. ATP:pyruvate,water phosphotransferase, encoded by K01007.
- Phosphoenolpyruvate + GTP -> Enolpyruvoyl-2-diphospho-5'-guanosine + Diphosphate in the cytosol. GTP:phosphoenolpyruvate guanylyltransferase, encoded by K14941.
- Enolpyruvoyl-2-diphospho-5'-guanosine + 7,8-Didemethyl-8-hydroxy-5-deazariboflavin -> GMP + Dehydro coenzyme F420-0 in the cytosol. enolpyruvoyl-2-diphospho-5'-guanosine:7,8-didemethyl-8-hydroxy-5-deazariboflavin 2-phosphoenolpyruvate transferase, encoded by K11212.
- CO + H2O + 2 Oxidized ferredoxin -> CO2 + 2 Reduced ferredoxin + 2 H+ in the cytosol. carbon-monoxide,water:ferredoxin oxidoreductase, encoded by K00192 or K00195 or K00196 or K00198.
- Coenzyme B + Coenzyme M + 2 Reduced ferredoxin + 2 CO2 + 2 H+ -> Coenzyme M 7-mercaptoheptanoylthreonine-phosphate heterodisulfide + 2 Oxidized ferredoxin + 2 Formate in the cytosol. coenzyme B,coenzyme M,ferredoxin:formate oxidoreductase, encoded by K00125 or K03388 or K03389 or K03390 or K14127 or K22516.
- Formate + NAD+ -> H+ + CO2 + NADH in the cytosol. formate:NAD+ oxidoreductase, encoded by K00122 or K00123 or K00124 or K00126 or K00127 or K22515.
- Formate + 2 H+ -> CO2 + Hydrogen in the cytosol. formate:proton oxidoreductase, encoded by K22015 or K25123 or K25124.
- Coenzyme F420 + Hydrogen -> Reduced coenzyme F420 in the cytosol. hydrogen:coenzyme F420 oxidoreductase, encoded by K00440 or K00441 or K00442 or K00443.
- 5,10-Methenyltetrahydromethanopterin + Hydrogen -> 5,10-Methylenetetrahydromethanopterin + H+ in the cytosol. hydrogen:N5,N10-methenyltetraydromethanopterin oxidoreductase, encoded by K13942.
- 5,10-Methylenetetrahydromethanopterin + NADP+ -> 5,10-Methenyltetrahydromethanopterin + NADPH in the cytosol. rxn07848, encoded by K00300 or K10714.
- 5,10-Methenyltetrahydromethanopterin + H2O -> 5-Formyl-5,6,7,8-tetrahydromethanopterin + H+ in the cytosol. 5,10-methenyltetrahydromethanopterin 10-hydrolase (decyclizing), encoded by K01499.
- Formate + NADP+ -> CO2 + NADPH + H+ in the cytosol. formate:NADP+ oxidoreductase, encoded by K05299 or K15022.
- Formate + Coenzyme F420 -> CO2 + Reduced coenzyme F420 in the cytosol. formate:coenzyme-F420 oxidoreductase, encoded by K00125 or K22516.
- Coenzyme M 7-mercaptoheptanoylthreonine-phosphate heterodisulfide + Dihydromethanophenazine -> Coenzyme B + Coenzyme M + Methanophenazine in the cytosol. coenzyme B:coenzyme M:methanophenazine oxidoreductase, encoded by K08264 or K08265.
- 5-Methyl-5,6,7,8-tetrahydromethanopterin + Coenzyme M + 2 Sodium cation -> 5,6,7,8-Tetrahydromethanopterin + 2-(Methylthio)ethanesulfonate + 2 Sodium cation in the cytosol. 5-methyl-5,6,7,8-tetrahydromethanopterin:2-mercaptoethanesulfonate 2-methyltransferas, encoded by K00577 or K00578 or K00579 or K00580 or K00581 or K00582 or K00583 or K00584.
- 5,6,7,8-Tetrahydromethanopterin + Formaldehyde -> 5,10-Methylenetetrahydromethanopterin + H2O in the cytosol. 5,6,7,8-tetrahydromethanopterin hydro-lyase (formaldehyde-adding, 5,10-methylenetetrahydromethanopterin-forming), encoded by K10713 or K13812.
- Acetyl-CoA + 5,6,7,8-Tetrahydromethanopterin -> CoA + 5-Methyl-5,6,7,8-tetrahydromethanopterin + CO in the cytosol. acetyl-CoA decarbonylase / synthase (ACDS), encoded by K00193 or K00194 or K00197.
- Formylmethanofuran + 5,6,7,8-Tetrahydromethanopterin -> Methanofuran + 5-Formyl-5,6,7,8-tetrahydromethanopterin in the cytosol. formylmethanofuran:5,6,7,8-tetrahydromethanopterin 5-formyltransferase, encoded by K00672.
- L-Serine + 5,6,7,8-Tetrahydromethanopterin -> 5,10-Methylenetetrahydromethanopterin + Glycine + H2O in the cytosol. 5,10-methylenetetrahydromethanopterin:glycine hydroxymethyltransferase, encoded by K00600.
- 5,10-Methylenetetrahydrofolate + Glycine + H2O -> Tetrahydrofolate + L-Serine in the cytosol. 5,10-methylenetetrahydrofolate:glycine hydroxymethyltransferase, encoded by K00600.
- L-Serine + Glyoxylate -> Hydroxypyruvate + Glycine in the cytosol. L-serine:glyoxylate aminotransferase, encoded by K00830.
- 5-Methyl-H4SPT + Coenzyme M + 2 Sodium cation -> Tetrahydrosarcinapterin + 2-(Methylthio)ethanesulfonate + 2 Sodium cation in the cytosol. 5-methyltetrahydrosarcinapterin:CoM 2-methyltransferase, encoded by K00577 or K00578 or K00579 or K00580 or K00581 or K00582 or K00583 or K00584.
- Coenzyme B + 2-(Methylthio)ethanesulfonate -> Coenzyme M 7-mercaptoheptanoylthreonine-phosphate heterodisulfide + Methane in the cytosol. 2-(methylthio)ethanesulfonate:N-(7-thioheptanoyl)-3-O-phosphothreonine S-(2-sulfoethyl)thiotransferase, encoded by K00399 or K00401 or K00402.
- Methane + Oxygen + NADH + H+ -> Methanol + NAD+ + H2O in the cytosol. methane,NADH:oxygen oxidoreductase (hydroxylating), encoded by K16157 or K16158 or K16159 or K16160 or K16161 or K16162.
- Methanol + 2 Ferricytochrome cL -> Formaldehyde + 2 Ferrocytochrome cL + 2 H+ in the cytosol. methanol:ferricytochrome-c oxidoreductase;, encoded by K14028 or K14029 or K23995.
- Glutathione + Formaldehyde -> S-(Hydroxymethyl)glutathione in the cytosol. S-(hydroxymethyl)glutathione formaldehyde-lyase (glutathione-forming);, encoded by K03396.
- S-(Hydroxymethyl)glutathione + NAD+ -> S-Formylglutathione + NADH + H+ in the cytosol. S-(hydroxymethyl)glutathione dehydrogenase, encoded by K00121.
- S-Formylglutathione + H2O -> Formate + Glutathione in the cytosol. S-formylglutathione hydrolase, encoded by K01070.
- D-Ribulose 5-phosphate + Formaldehyde -> D-arabino-Hex-3-ulose 6-phosphate in the cytosol. D-arabino-hex-3-ulose-6-phosphate formaldehyde-lyase (D-ribulose-5-phosphate-forming), encoded by K08093 or K13812 or K13831.
- D-arabino-Hex-3-ulose 6-phosphate -> D-Fructose 6-phosphate in the cytosol. D-arabino-hex-3-ulose-6-phosphate isomerase, encoded by K08094 or K13831.
- ADP + D-Fructose 6-phosphate -> AMP + D-Fructose 1,6-bisphosphate in the cytosol. ADP:D-fructose-6-phosphate 1-phosphotransferase, encoded by K00918.
- D-Fructose 1,6-bisphosphate + H2O -> D-Fructose 6-phosphate + Orthophosphate in the cytosol. D-fructose-1,6-bisphosphate 1-phosphohydrolase, encoded by K01086 or K01622 or K02446 or K03841 or K04041 or K11532 or K28849.
- ATP + D-Fructose 6-phosphate -> ADP + D-Fructose 1,6-bisphosphate in the cytosol. ATP:D-fructose-6-phosphate 1-phosphotransferase, encoded by K00850 or K16370 or K21071 or K24182.
- D-Fructose 1,6-bisphosphate -> Glycerone phosphate + D-Glyceraldehyde 3-phosphate in the cytosol. D-fructose-1,6-bisphosphate D-glyceraldehyde-3-phosphate-lyase (glycerone-phosphate-forming), encoded by K01622 or K01623 or K01624 or K11645 or K16305 or K16306.
- 2 Formaldehyde + H2O -> Formate + Methanol in the cytosol. formaldehyde:formaldehyde oxidoreductase, encoded by K17067 or K17068.
- Methanol + NAD+ -> Formaldehyde + NADH + H+ in the cytosol. methanol:NAD+ oxidoreductase, encoded by K00093.
- Formaldehyde + NAD+ + H2O -> Formate + NADH + H+ in the cytosol. formaldehyde:NAD+ oxidoreductase, encoded by K00148.
- D-Xylulose 5-phosphate + Formaldehyde -> D-Glyceraldehyde 3-phosphate + Glycerone in the cytosol. D-xylulose-5-phosphate:formaldehyde glycolaldehydetransferase, encoded by K17100.
- ATP + Glycerone -> ADP + Glycerone phosphate in the cytosol. ATP:glycerone phosphotransferase, encoded by K00863 or K28825.
- Methanol + Coenzyme M -> 2-(Methylthio)ethanesulfonate + H2O in the cytosol. methanol:coenzyme M methyltransferase, encoded by K04480 or K14080 or K14081.
- Methanol + Oxygen -> Formaldehyde + Hydrogen peroxide in the cytosol. methanol:oxygen oxidereductase, encoded by K17066.
- Methane + Hydroquinone + Oxygen -> Methanol + Quinone + H2O in the cytosol. methane,quinol:oxygen oxidoreductase, encoded by K10944 or K10945 or K10946.
- Acetyl-CoA + Tetrahydrosarcinapterin -> CoA + 5-Methyl-H4SPT + CO in the cytosol. R10219, encoded by K00193 or K00194 or K00197.
- Dimethylamine + Coenzyme M -> 2-(Methylthio)ethanesulfonate + Methylamine in the cytosol. dimethylamine:coenzyme M methyltransferase, encoded by K14082 or K16178 or K16179.
- Methylamine + L-Glutamate -> Ammonia + N-Methyl-L-glutamate in the cytosol. L-glutamate:methylamine 1,3-dicarboxypropyltransferase (N-methyl-L-glutamate-forming), encoded by K22081 or K22082 or K22083.
- N-Methyl-L-glutamate + Acceptor + H2O -> L-Glutamate + Formaldehyde + Reduced acceptor in the cytosol. N-methyl-L-glutamate:acceptor oxidoreductase (demethylating), encoded by K22084 or K22085 or K22086 or K22087.
- ATP + Coenzyme F420 + L-Glutamate -> ADP + Coenzyme F420-3 + Orthophosphate in the cytosol. L-glutamate:coenzyme gamma-F420-2 (ADP-forming), encoded by K14940.
- ATP + Tyramine + L-Glutamate -> ADP + Orthophosphate + gamma-Glutamyltyramine in the cytosol. tyramine:L-glutamate gamma-ligase (ADP-forming), encoded by K06914.
- [5-(Aminomethyl)furan-3-yl]methyl diphosphate + gamma-Glutamyltyramine -> (4-{4-[2-(gamma-L-Glutamylamino)ethyl]phenoxymethyl}furan-2-yl)methanamine + Diphosphate in the cytosol. (4-{4-[2-(gamma-L-glutamylamino)ethyl]phenoxymethyl}furan-2-yl)methanamine synthase, encoded by K07072.
- Methylamine + H2O + 2 Amicyanin -> Formaldehyde + Ammonia + 2 Reduced amicyanin + 2 H+ in the cytosol. methylamine:amicyanin oxidoreductase (deaminating), encoded by K08685 or K15228 or K15229.
- Methylamine + Coenzyme M -> Ammonia + 2-(Methylthio)ethanesulfonate in the cytosol. methylamine:coenzyme M methyltransferase, encoded by K14082 or K16176 or K16177.
- Coenzyme B + Coenzyme M + 2 Reduced ferredoxin + 2 H+ -> Coenzyme M 7-mercaptoheptanoylthreonine-phosphate heterodisulfide + 2 Oxidized ferredoxin + 2 Hydrogen in the cytosol. CoB,CoM,ferredoxin:H2 oxidoreductase, encoded by K03388 or K03389 or K03390 or K14126 or K14127 or K14128.
- Trimethylamine + Coenzyme M -> 2-(Methylthio)ethanesulfonate + Dimethylamine in the cytosol. trimethylamine:coenzyme M methyltransferase, encoded by K14082 or K14083 or K14084.
- Dimethylamine + H2O + Electron-transferring flavoprotein -> Methylamine + Formaldehyde + Reduced electron-transferring flavoprotein in the cytosol. dimethylamine:electron-transferring flavoprotein oxidoreductase, encoded by K00317.
- Coenzyme F420-0 + FMN -> Dehydro coenzyme F420-0 + Reduced FMN in the cytosol. R12720, encoded by K24998.
- Trimethylamine + NADPH + H+ + Oxygen -> Trimethylamine N-oxide + NADP+ + H2O in the cytosol. N,N,N-trimethylamine,NADPH:oxygen oxidoreductase (N-oxide-forming), encoded by K18277.
- Trimethylamine N-oxide -> Dimethylamine + Formaldehyde in the cytosol. trimethylamine-N-oxide formaldehyde-lyase, encoded by K28979.
- (S)-Malate + NAD+ -> Oxaloacetate + NADH + H+ in the cytosol. (S)-malate:NAD+ oxidoreductase, encoded by K00024 or K00025 or K00026.
- Orthophosphate + Oxaloacetate -> H2O + Phosphoenolpyruvate + CO2 in the cytosol. phosphate:oxaloacetate carboxy-lyase (adding phosphate;phosphoenolpyruvate-forming), encoded by K01595.
- ATP + Acetate + CoA -> AMP + Diphosphate + Acetyl-CoA in the cytosol. acetate:CoA ligase (AMP-forming), encoded by K01895 or K01913.
- 2-Oxoadipate + Acetyl-CoA + H2O -> (R)-(Homo)2-citrate + CoA in the cytosol. acetyl-CoA:2-oxoadipate C-acetyltransferase (thioester-hydrolysing, carboxymethyl forming), encoded by K10977.
- (R)-(Homo)2-citrate -> cis-(Homo)2-aconitate + H2O in the cytosol. (R)-(homo)2-citrate hydro-lyase, encoded by K16792 or K16793.
- cis-(Homo)2-aconitate + H2O -> (-)-threo-Iso(homo)2-citrate in the cytosol. (-)-threo-iso(homo)2-citrate hydro-lyase, encoded by K16792 or K16793.
- (-)-threo-Iso(homo)2-citrate + NAD+ -> 2-Oxopimelate + CO2 + NADH + H+ in the cytosol. (-)-threo-iso(homo)2-citrate:NAD+ oxidoreductase (decarboxylating), encoded by K10978.
- 2-Oxopimelate + Acetyl-CoA + H2O -> (R)-(Homo)3-citrate + CoA in the cytosol. acetyl-CoA:2-oxopimelate C-acetyltransferase (thioester-hydrolysing, carboxymethyl forming), encoded by K10977.
- (R)-(Homo)3-citrate -> cis-(Homo)3-aconitate + H2O in the cytosol. (R)-(homo)3-citrate hydro-lyase, encoded by K16792 or K16793.
- cis-(Homo)3-aconitate + H2O -> (-)-threo-Iso(homo)3-citrate in the cytosol. (-)-threo-iso(homo)3-citrate hydro-lyase, encoded by K16792 or K16793.
- (-)-threo-Iso(homo)3-citrate + NAD+ -> 2-Oxosuberate + CO2 + NADH + H+ in the cytosol. (-)-threo-iso(homo)3-citrate:NAD+ oxidoreductase (decarboxylating), encoded by K10978.
- 2-Oxosuberate -> 7-Oxoheptanoic acid + CO2 in the cytosol. rxn11855, no gene assigned.
- 7-Oxoheptanoic acid -> 7-Mercaptoheptanoic acid in the cytosol. R10397, no gene assigned.
- 7-Mercaptoheptanoic acid + L-Threonine + ATP -> 7-Mercaptoheptanoylthreonine + ADP + Orthophosphate in the cytosol. 7-mercaptoheptanoylthreonine synthase, no gene assigned.
- 7-Mercaptoheptanoylthreonine + ATP -> Coenzyme B + ADP in the cytosol. ATP:7-mercaptoheptanoylthreonine 3-phosphotransferase, no gene assigned.
- Acetyl-CoA + Orthophosphate -> CoA + Acetyl phosphate in the cytosol. acetyl-CoA:phosphate acetyltransferase, encoded by K00625 or K04020 or K13788 or K15024.
- ATP + (S)-Malate + CoA -> ADP + Orthophosphate + L-Malyl-CoA in the cytosol. (S)-malate:CoA ligase (ADP-forming), encoded by K08692 or K14067.
- L-Malyl-CoA -> Acetyl-CoA + Glyoxylate in the cytosol. L-malyl-CoA glyoxylate-lyase (acetyl-CoA-forming), encoded by K08691 or K19282.
- D-Glycerate + ATP -> 2-Phospho-D-glycerate + ADP in the cytosol. ATP:(R)-glycerate 2-phosphotransferase, encoded by K00865 or K11529.
- 2-Phospho-D-glycerate -> 3-Phospho-D-glycerate in the cytosol. D-phosphoglycerate 2,3-phosphomutase, encoded by K01834 or K01837 or K15633 or K15634 or K15635.
- 3-Phospho-D-glycerate + NAD+ -> 3-Phosphonooxypyruvate + NADH + H+ in the cytosol. 3-phospho-D-glycerate:NAD+ 2-oxidoreductase, encoded by K00058.
- 2-Phospho-D-glycerate -> Phosphoenolpyruvate + H2O in the cytosol. 2-phospho-D-glycerate hydro-lyase (phosphoenolpyruvate-forming), encoded by K01689 or K27394.
- (2S)-2-Phospholactate + GTP -> (2S)-Lactyl-2-diphospho-5'-guanosine + Diphosphate in the cytosol. GTP:2-phospho-L-lactate guanylyltransferase, encoded by K14941.
- ATP + Acetate -> ADP + Acetyl phosphate in the cytosol. ATP:acetate phosphotransferase, encoded by K00925.
- (2R)-O-Phospho-3-sulfolactate + H2O -> (2R)-3-Sulfolactate + Orthophosphate in the cytosol. (R)-2-phospho-3-sulfolactate phosphohydrolase, encoded by K05979.
- (2R)-3-Sulfolactate + NAD+ -> 3-Sulfopyruvate + NADH + H+ in the cytosol. (2R)-3-sulfolactate:NAD+ oxidoreductase, encoded by K00024 or K00025 or K00026 or K05884.
- 3-Sulfopyruvate -> Sulfoacetaldehyde + CO2 in the cytosol. sulfopyruvate carboxy-lyase, encoded by K06034 or K13039 or K24393.
- Trimethylamine + H2O + Electron-transferring flavoprotein -> Dimethylamine + Formaldehyde + Reduced electron-transferring flavoprotein in the cytosol. trimethylamine:electron-transferring flavoprotein oxidoreductase(demethylating), encoded by K00317.
- Formylmethanofuran + H2O -> Formate + Methanofuran in the cytosol. rxn07849, encoded by K00200 or K00201 or K00202 or K00203 or K00204 or K00205 or K11260 or K11261.
- L-Tyrosine -> Tyramine + CO2 in the cytosol. L-tyrosine carboxy-lyase (tyramine-forming), encoded by K01592 or K01593 or K18933.
- (5-Formylfuran-3-yl)methyl phosphate + L-Alanine -> [5-(Aminomethyl)furan-3-yl]methyl phosphate + Pyruvate in the cytosol. L-alanine:(5-formylfuran-3-yl)methyl-phosphate aminotransferase, encoded by K19793.
- [5-(Aminomethyl)furan-3-yl]methyl phosphate + ATP -> [5-(Aminomethyl)furan-3-yl]methyl diphosphate + ADP in the cytosol. [5-(aminomethyl)furan-3-yl]methyl phosphate kinase, encoded by K07144.
- (5-Formylfuran-3-yl)methyl phosphate + Orthophosphate + 2 H2O -> 2 D-Glyceraldehyde 3-phosphate in the cytosol. R10935, encoded by K09733.
- (2R)-O-Phospho-3-sulfolactate -> Sulfite + Phosphoenolpyruvate in the cytosol. (2R)-O-phospho-3-sulfolactate sulfo-lyase, encoded by K08097.
- O-Phospho-L-serine + H2O -> L-Serine + Orthophosphate in the cytosol. O-phospho-L-serine phosphohydrolase, encoded by K01079 or K02203 or K22305 or K25528.
- D-Glycerate + NAD+ -> Hydroxypyruvate + NADH + H+ in the cytosol. D-glycerate:NAD+ 2-oxidoreductase, encoded by K00015 or K00018 or K00049 or K00090 or K12972 or K15893 or K15919 or K22982.
- O-Phospho-L-serine + 2-Oxoglutarate -> 3-Phosphonooxypyruvate + L-Glutamate in the cytosol. 3-phosphoserine:2-oxoglutarate aminotransferase, encoded by K00831 or K28205.
- Trimethylamine + 2 Ferricytochrome c + H2O -> Trimethylamine N-oxide + 2 Ferrocytochrome c + 2 H+ in the cytosol. trimethylamine:cytochrome c oxidoreductase, encoded by K07811 or K07812.

Genes: K00319, K16792, K16793, K28715, K07072, K00577, K00578, K00579, K00580, K00581, K00582, K00583, K00584, K00024, K00025, K00026, K05884, K00200, K00201, K00202, K00203, K00204, K00205, K11260, K11261, K01070, K01086, K01622, K02446, K03841, K04041, K11532, K28849, K03396, K00169, K00170, K00171, K00172, K00174, K00175, K00189, K03737, K14028, K14029, K23995, K12234, K24998, K11779, K11781, K03388, K03389, K03390, K00093, K18277, K08094, K13831, K08691, K19282, K10978, K10977, K00122, K00123, K00124, K00126, K00127, K22515, K01895, K01913, K00121, K00125, K14127, K22516, K08692, K14067, K00830, K22081, K22082, K22083, K07144, K14941, K08093, K13812, K00865, K11529, K16157, K16158, K16159, K16160, K16161, K16162, K04480, K14080, K14081, K01834, K01837, K15633, K15634, K15635, K00317, K00925, K00193, K00194, K00197, K00918, K05979, K22015, K25123, K25124, K00600, K22480, K22481, K22482, K10713, K17067, K17068, K11212, K22084, K22085, K22086, K22087, K10944, K10945, K10946, K00148, K05299, K15022, K08685, K15228, K15229, K01592, K01593, K18933, K06034, K13039, K24393, K28979, K17100, K00192, K00195, K00196, K00198, K14082, K16178, K16179, K19793, K01499, K14126, K14128, K00672, K09733, K00300, K10714, K00440, K00441, K00442, K00443, K01689, K27394, K14083, K14084, K00863, K28825, K08264, K08265, K08097, K00850, K16370, K21071, K24182, K01007, K14940, K01079, K02203, K22305, K25528, K00015, K00018, K00049, K00090, K12972, K15893, K15919, K22982, K16176, K16177, K11780, K06914, K01595, K00058, K17066, K00625, K04020, K13788, K15024, K13942, K00831, K28205, K00320, K07811, K07812, K01623, K01624, K11645, K16305, K16306, K00399, K00401, K00402

Subsystem: Methane metabolism